One subsystem of Path2Models BMID000000141200, a genome-scale metabolic model of Methanosarcina barkeri (strain Fusaro / DSM 804): 12 reactions and 10 genes.
The model assigns no subsystems; reactions are grouped by the KEGG pathway of their KEGG reaction, so a group may be only a fragment of its pathway. Arrows are two-way because the pipeline did not curate directions.

1. acetyl-CoA:acetoacetyl-CoA C-acetyltransferase (thioester-hydrolysing, carboxymethyl-forming), EC 2.3.3.10, 4.1.3.5
   H(+) + CoA + (3S)-3-hydroxy-3-methylglutaryl-CoA(5-) ⇌ acetoacetyl-CoA(4-) + H2O + acetyl-CoA(4-)  (intracellular)
   Genes: Mbar_A0551

2. Acetyl-CoA:acetyl-CoA C-acetyltransferase, EC 2.3.1.16, 2.3.1.9
   CoA + acetoacetyl-CoA(4-) ⇌ 2 acetyl-CoA(4-)  (intracellular)
   Genes: Mbar_A0550

3. ATP:(R)-mevalonate 5-phosphotransferase, EC 2.7.1.36
   H(+) + (R)-5-phosphonatomevalonate(3-) + ADP ⇌ ATP + (R)-mevalonate  (intracellular)
   Genes: Mbar_A1421

4. (R)-Mevalonate:NADP+ oxidoreductase (CoA acylating), EC 1.1.1.34
   2 H(+) + (3S)-3-hydroxy-3-methylglutaryl-CoA(5-) + 2 NADPH ⇌ CoA + (R)-mevalonate + 2 NADP(+)  (intracellular)
   Genes: Mbar_A1972

5. (R)-Mevalonate:NAD+ oxidoreductase (CoA-acetylating), EC 1.1.1.88
   2 H(+) + 2 NADH(2-) + (3S)-3-hydroxy-3-methylglutaryl-CoA(5-) ⇌ CoA + (R)-mevalonate + 2 NAD(+)  (intracellular)
   Genes: Mbar_A1972

6. Isopentenyl-diphosphate delta3-delta2-isomerase, EC 5.3.3.2
   Dimethylallyl diphosphate ⇌ Isopentenyl diphosphate  (intracellular)
   Genes: Mbar_A1419

7. GPPSYN-RXN, EC 2.5.1.1, 2.5.1.10, 2.5.1.29
   Dimethylallyl diphosphate + Isopentenyl diphosphate ⇌ Geranyl diphosphate + diphosphate(3-)  (intracellular)
   Genes: Mbar_A1417

8. Geranyl-diphosphate:isopentenyl-diphosphate geranyltrans-transferase, EC 2.5.1.1, 2.5.1.10, 2.5.1.29
   Geranyl diphosphate + Isopentenyl diphosphate ⇌ diphosphate(3-) + Farnesyl diphosphate  (intracellular)
   Genes: Mbar_A1417

9. (2E,6E)-farnesyl-diphosphate:isopentenyl-diphosphate cistransferase (adding 8 isopentenyl units), EC 2.5.1.31
   Farnesyl diphosphate + 8 Isopentenyl diphosphate ⇌ 8 diphosphate(3-) + Undecaprenyl diphosphate  (intracellular)
   Genes: Mbar_A1074 or Mbar_A2346

10. trans,trans-Farnesyl-diphosphate:isopentenyl-diphosphate farnesyltranstransferase, EC 2.5.1.29
   Farnesyl diphosphate + Isopentenyl diphosphate ⇌ diphosphate(3-) + Geranylgeranyl diphosphate  (intracellular)
   Genes: Mbar_A1417

11. geranylgeranyl-diphosphate:isopentenyl-diphosphate cistransferase (adding 7 isopentenyl units), EC 2.5.1.89
   H(+) + Geranylgeranyl diphosphate + 7 Isopentenyl diphosphate ⇌ 7 diphosphate(3-) + tritrans,heptacis-undecaprenyl diphosphate  (intracellular)
   Genes: Mbar_A0263

12. (2E,6E)-farnesyl-diphosphate:isopentenyl-diphosphate farnesyltranstransferase (adding 5 isopentenyl units), EC 2.5.1.90
   Farnesyl diphosphate + 5 Isopentenyl diphosphate ⇌ 5 diphosphate(3-) + all-trans-Octaprenyl diphosphate  (intracellular)
   Genes: Mbar_A0394

Genes: Mbar_A0550, Mbar_A0551, Mbar_A1421, Mbar_A1972, Mbar_A1419, Mbar_A1417, Mbar_A1074, Mbar_A2346, Mbar_A0394, Mbar_A0263

Subsystem: Terpenoid backbone biosynthesis